One subsystem of Enterococcus faecium 504 (maitevs/proyecto_redes), a genome-scale metabolic model of Enterococcus faecium 504: 4 reactions and 5 genes.
The model file names no subsystems; reactions are grouped by the subsystem or pathway that their identifiers have in BiGG, VMH, KEGG or MetaCyc, so a group may be only a fragment of its pathway.

1. Glutamine synthetase (uaaAgld), EC 6.3.1.2
   ATP-energy + Ammonium + Undecaprenyl-diphospho-N-acetylmuramoyl-(N-acetylglucosamine)-L-alanyl-D-glutamyl-L-lysyl-D-alanyl-D-alanine => ADP + H+ + phosphate + Undecaprenyl-diphospho-N-acetylmuramoyl-(N-acetylglucosamine)-L-alanyl-D-glutaminyl-L-lysyl-D-alanyl-D-alanine  (cytosol)
   Genes: HMPREF1347_RS14850

2. Phospho-N-acetylmuramoyl-pentapeptide-transferase (gamma-glutamate), EC 2.7.8.13
   Undecaprenyl phosphate + UDP-N-acetylmuramoyl-L-alanyl-gamma-D-glutamyl-L-lysyl-D-alanyl-D-alanine => Undecaprenyl-diphospho-N-acetylmuramoyl-L-alanyl-gamma-D-glutamyl-L-lysyl-D-alanyl-D-alanine + UMP  (cytosol)
   Genes: WP_002324424.1 or HMPREF1347_RS12595

3. UDP-N-acetylglucosamine-N-acetylmuramyl-(pentapeptide)pyrophosphoryl-undecaprenol N-acetylglucosamine transferase, EC 2.4.1.227
   UDP-N-acetyl-alpha-D-glucosamine(2-) + Undecaprenyl-diphospho-N-acetylmuramoyl-L-alanyl-gamma-D-glutamyl-L-lysyl-D-alanyl-D-alanine => H+ + Undecaprenyl-diphospho-N-acetylmuramoyl-(N-acetylglucosamine)-L-alanyl-gamma-D-glutamyl-L-lysyl-D-alanyl-D-alanine + UDP  (cytosol)
   Genes: WP_002324423.1 or HMPREF1347_RS12605

4. Glutamine synthetase (uaaGgla), EC 6.3.1.2, 6.3.5.-
   ATP-energy + Ammonium + Undecaprenyl-diphospho-N-acetylmuramoyl-(N-acetylglucosamine)-L-alanyl-gamma-D-glutamyl-L-lysyl-D-alanyl-D-alanine => ADP + H+ + phosphate + Undecaprenyl-diphospho-N-acetylmuramoyl-(N-acetylglucosamine)-L-alanyl-D-isoglutaminyl-L-lysyl-D-alanyl-D-alanine  (cytosol)
   Genes: HMPREF1347_RS14850

Subsystem: Peptidoglycan Metabolism